One subsystem of SRR9222242.asm1 (Gibbons-Lab/2021_microbiome_course_data), a genome-scale metabolic model of an organism or community that the file does not name: 23 reactions and 26 genes.
The model file names no subsystems; reactions are grouped by the subsystem or pathway that their identifiers have in BiGG, VMH, KEGG or MetaCyc, so a group may be only a fragment of its pathway.

1. 3-deoxy-D-arabino-heptulosonate 7-phosphate synthetase, EC 2.5.1.54
   D-Erythrose 4-phosphate + H2O + Phosphoenolpyruvate => 2-Dehydro-3-deoxy-D-arabino-heptonate 7-phosphate + Phosphate  (cytosol)
   Genes: k141_17_18 or k141_17_19

2. 3-dehydroquinate synthase, EC 4.2.3.4
   2-Dehydro-3-deoxy-D-arabino-heptonate 7-phosphate => 3-Dehydroquinate + Phosphate  (cytosol)
   Genes: k141_12_42 or k141_12_48

3. 3-dehydroquinate dehydratase, irreversible, EC 4.2.1.10
   3-Dehydroquinate => 3-Dehydroshikimate + H2O  (cytosol)
   Genes: k141_12_40 or k141_12_42 or k141_12_6

4. Shikimate dehydrogenase, EC 1.1.1.25, 1.1.1.282
   3-Dehydroshikimate + H+ + NADPH <=> NADP+ + Shikimate  (cytosol)
   Genes: k141_12_41 or k141_12_42

5. Shikimate kinase, EC 2.7.1.71
   ATP + Shikimate => ADP + H+ + Shikimate 5-phosphate  (cytosol)
   Genes: k141_12_42 or k141_12_48

6. 3-phosphoshikimate 1-carboxyvinyltransferase, EC 2.5.1.19
   Phosphoenolpyruvate + Shikimate 5-phosphate <=> 5-O-(1-Carboxyvinyl)-3-phosphoshikimate + Phosphate  (cytosol)
   Genes: k141_12_42 or k141_12_47

7. Chorismate synthase, EC 4.2.3.5
   5-O-(1-Carboxyvinyl)-3-phosphoshikimate => Chorismate + Phosphate  (cytosol)
   Genes: k141_12_43

8. Anthranilate synthase, EC 4.1.3.27
   Chorismate + L-Glutamine => Anthranilate + L-Glutamate + H+ + Pyruvate  (cytosol)
   Genes: k141_28_31 or k141_28_32 or k141_28_33 or (k141_28_31 and k141_28_33) or (k141_28_32 and k141_28_33)

9. Anthranilate phosphoribosyltransferase, EC 2.4.2.18
   Anthranilate + 5-Phospho-alpha-D-ribose 1-diphosphate => Diphosphate + N-(5-Phospho-D-ribosyl)anthranilate  (cytosol)
   Genes: k141_28_31 or k141_28_33

10. Phosphoribosylanthranilate isomerase (irreversible), EC 5.3.1.24
   N-(5-Phospho-D-ribosyl)anthranilate => 1-(2-Carboxyphenylamino)-1-deoxy-D-ribulose 5-phosphate  (cytosol)
   Genes: k141_28_29 or k141_95_17

11. Indole-3-glycerol-phosphate synthase, EC 4.1.1.48
   1-(2-Carboxyphenylamino)-1-deoxy-D-ribulose 5-phosphate + H+ => C'-(3-Indolyl)-glycerol 3-phosphate + CO2 + H2O  (cytosol)
   Genes: k141_28_29 or k141_28_30 or k141_28_32

12. Tryptophan synthase (indoleglycerol phosphate), EC 4.2.1.20
   C'-(3-Indolyl)-glycerol 3-phosphate + L-Serine => Glyceraldehyde 3-phosphate + H2O + L-Tryptophan  (cytosol)
   Genes: k141_28_27 or k141_28_28 or (k141_28_27 and k141_28_28)

13. Tryptophan synthase (indoleglycerol phosphate), EC 4.1.2.8, 4.2.1.20
   C'-(3-Indolyl)-glycerol 3-phosphate => Glyceraldehyde 3-phosphate + Indole  (cytosol)
   Genes: k141_28_27 or k141_28_28 or (k141_28_27 and k141_28_28)

14. Tryptophan synthase (indole), EC 4.2.1.122, 4.2.1.20
   Indole + L-Serine => H2O + L-Tryptophan  (cytosol)
   Genes: k141_28_28 or (k141_28_27 and k141_28_28)

15. Phenylalanine transaminase, EC 2.6.1.1, 2.6.1.5, 2.6.1.57, 2.6.1.9
   2-Oxoglutarate + L-Phenylalanine <=> L-Glutamate + Phenylpyruvate  (cytosol)
   Genes: k141_107_58 or k141_108_31 or k141_11_44 or k141_95_11 or k141_95_16 or k141_98_133

16. Tyrosine transaminase, EC 2.6.1.1, 2.6.1.5, 2.6.1.57, 2.6.1.9
   2-Oxoglutarate + L-Tyrosine <=> 3-(4-Hydroxyphenyl)pyruvate + L-Glutamate  (cytosol)
   Genes: k141_107_58 or k141_108_31 or k141_11_44 or k141_95_11 or k141_95_16 or k141_98_133

17. Tyrosine transaminase  irreversible, EC 2.6.1.1, 2.6.1.5, 2.6.1.57, 2.6.1.9
   3-(4-Hydroxyphenyl)pyruvate + L-Glutamate => 2-Oxoglutarate + L-Tyrosine  (cytosol)
   Genes: k141_107_58 or k141_95_11 or k141_98_133

18. Chorismate mutase, EC 5.4.99.5
   Chorismate => Prephenate  (cytosol)
   Genes: k141_12_49 or k141_69_10

19. Prephenate dehydrogenase, EC 1.3.1.12
   NAD+ + Prephenate => 3-(4-Hydroxyphenyl)pyruvate + CO2 + NADH  (cytosol)
   Genes: k141_12_44 or k141_12_47

20. Prephenate dehydrogenase  NADP, EC 1.3.1.13
   NADP+ + Prephenate => 3-(4-Hydroxyphenyl)pyruvate + CO2 + NADPH  (cytosol)
   Genes: k141_12_44

21. Prephenate dehydratase, EC 4.2.1.51, 4.2.1.91
   H+ + Prephenate => CO2 + H2O + Phenylpyruvate  (cytosol)
   Genes: k141_12_49 or k141_69_10

22. Quinate dehydrogenase, EC 1.1.1.24, 1.1.1.282
   NAD+ + Quinate => 3-Dehydroquinate + H+ + NADH  (cytosol)
   Genes: k141_12_41

23. Quinate dehydrogenase (NADP)
   NADP+ + Quinate => 3-Dehydroquinate + H+ + NADPH  (cytosol)
   Genes: k141_12_41

Subsystem: Tyrosine, Tryptophan, and Phenylalanine Metabolism